Lactobacillus reuteri strain 107e (Tjmoutinho/Lactobacillus): Nicotinate and nicotinamide metabolism
Organism: Limosilactobacillus reuteri
9 reactions and 7 genes.
The model file names no subsystems; reactions are grouped by the subsystem or pathway that their identifiers have in BiGG, VMH, KEGG or MetaCyc, so a group may be only a fragment of its pathway.

- Phosphate + N-Ribosylnicotinamide <=> H+ + Nicotinamide + Ribose 1-phosphate in the cytosol. N-Ribosylnicotinamide:orthophosphate ribosyltransferase (EC 2.4.2.1), encoded by 1598_._336_._peg_._611.
- Phosphate + Nicotinate D-ribonucleoside <=> H+ + Niacin + Ribose 1-phosphate in the cytosol. Nicotinate D-ribonucleoside:orthophosphate ribosyltransferase (EC 2.4.2.1), encoded by 1598_._336_._peg_._611.
- PPi + Nicotinate ribonucleotide <=> PRPP + Niacin in the cytosol. Nicotinate D-ribonucleotide:diphosphate phosphoribosyltransferase (EC 2.4.2.11), encoded by 1598_._336_._peg_._1947.
- H+ + PRPP + Quinolinate => CO2 + PPi + Nicotinate ribonucleotide in the cytosol. Nicotinate-nucleotide:pyrophosphate phosphoribosyltransferase (carboxylating) (EC 2.4.2.19), encoded by 1598_._336_._peg_._1302.
- ATP + Nicotinate ribonucleotide <=> PPi + Deamido-NAD in the cytosol. ATP:nicotinamide-nucleotide adenylyltransferase (EC 2.7.7.1, 2.7.7.18), encoded by 1598_._336_._peg_._2320 or 1598_._336_._peg_._2320.
- ATP + NH3 + Deamido-NAD => NAD + PPi + AMP + 2 H+ in the cytosol. deamido-NAD+:ammonia ligase (AMP-forming) (EC 6.3.1.5, 6.3.5.1), encoded by 1598_._336_._peg_._1946.
- ATP + N-Ribosylnicotinamide <=> ADP + H+ + Nicotinamide ribonucleotide in the cytosol. ATP:N-ribosylnicotinamide 5'-phosphotransferase (EC 2.7.1.22), encoded by 1598_._336_._peg_._1817.
- ATP + Nicotinamide ribonucleotide <=> NAD + PPi in the cytosol. ATP:nicotinamide-nucleotide adenylyltransferase (EC 2.7.7.1, 2.7.7.18), encoded by 1598_._336_._peg_._2320.
- ATP + NAD <=> NADP + ADP + H+ in the cytosol. ATP:NAD+ 2'-phosphotransferase (EC 2.7.1.23), encoded by 1598_._336_._peg_._2218.